Methane metabolism in Akkermansia muciniphila (strain ATCC BAA-835)
Subsystem of Path2Models BMID000000140891, a genome-scale metabolic model of Akkermansia muciniphila (strain ATCC BAA-835). It holds 18 reactions and 34 genes.
The model assigns no subsystems; reactions are grouped by the KEGG pathway of their KEGG reaction, so a group may be only a fragment of its pathway. Arrows are two-way because the pipeline did not curate directions.

- D-fructofuranose 1,6-bisphosphate(4-) <-> D-glyceraldehyde 3-phosphate + glycerone phosphate in the intracellular. D-fructose-1,6-bisphosphate D-glyceraldehyde-3-phosphate-lyase (glycerone-phosphate-forming) (EC 4.1.2.13), encoded by Amuc_0721 or MetaCyc_GHZ7_744_MONOMER.
- H(+) + D-fructofuranose 1,6-bisphosphate(4-) + ADP <-> ATP + beta-D-fructofuranose 6-phosphate(2-) in the intracellular. ATP:D-fructose-6-phosphate 1-phosphotransferase (EC 2.7.1.11), encoded by Amuc_0210 or Amuc_1481 or Amuc_1671 or MetaCyc_GHZ7_1720_MONOMER or MetaCyc_GHZ7_220_MONOMER or MetaCyc_GHZ7_1528_MONOMER.
- H2O + D-fructofuranose 1,6-bisphosphate(4-) <-> beta-D-fructofuranose 6-phosphate(2-) + phosphate in the intracellular. D-Fructose-1,6-bisphosphate 1-phosphohydrolase (EC 3.1.3.11), encoded by Amuc_0210 or Amuc_1481 or Amuc_1671.
- H(+) + NADH(2-) + oxaloacetate <-> NAD(+) + (S)-malate in the intracellular. (S)-malate:NAD+ oxidoreductase (EC 1.1.1.299, 1.1.1.37, 1.1.1.38), encoded by Amuc_1436 or MetaCyc_GHZ7_760_MONOMER.
- H(+) + NADH(2-) + 3-phospho-hydroxypyruvate <-> 3-phospho-D-glycerate + NAD(+) in the intracellular. 3-Phospho-D-glycerate:NAD+ 2-oxidoreductase (EC 1.1.1.95), encoded by Amuc_0705 or MetaCyc_GHZ7_728_MONOMER.
- 3-phospho-D-glycerate <-> 2-phospho-D-glycerate in the intracellular. 2-Phospho-D-glycerate 2,3-phosphomutase (EC 5.4.2.1, 5.4.2.4), encoded by Amuc_0309 or MetaCyc_GHZ7_796_MONOMER or MetaCyc_GHZ7_329_MONOMER.
- H2O + phosphoenolpyruvate <-> 2-phospho-D-glycerate in the intracellular. 2-phospho-D-glycerate hydro-lyase (phosphoenolpyruvate-forming) (EC 4.2.1.11), encoded by Amuc_0844 or Amuc_1184 or MetaCyc_GHZ7_874_MONOMER or MetaCyc_GHZ7_1219_MONOMER.
- H(+) + NADH(2-) + formaldehyde <-> methanol + NAD(+) in the intracellular. methanol:NAD+ oxidoreductase (EC 1.1.1.244), encoded by Amuc_2070.
- hydrogen peroxide + formaldehyde <-> methanol + dioxygen in the intracellular. Methanol:oxygen oxidereductase (EC 1.1.3.13), encoded by Amuc_2070.
- 2 H(+) + 2 ferrocytochrome c + formaldehyde <-> methanol + 2 ferricytochrome c in the intracellular. methanol:ferricytochrome-c oxidoreductase (EC 1.1.2.7), encoded by Amuc_2070.
- CoA + acetyl phosphate(2-) <-> acetyl-CoA(4-) + phosphate in the intracellular. acetyl-CoA:phosphate acetyltransferase (EC 2.3.1.8), encoded by Amuc_1428 or MetaCyc_GHZ7_1472_MONOMER.
- H(+) + CO(2) + reduced ferredoxin + acetyl-CoA(4-) <-> CoA + oxidized ferredoxin + pyruvate in the intracellular. pyruvate:ferredoxin 2-oxidoreductase (CoA-acetylating) (EC 1.2.7.-, 1.2.7.1), encoded by Amuc_0885 or Amuc_0886 or Amuc_0887 or Amuc_1543 or Amuc_1689 or Amuc_0799.
- H2O + pyruvate + ATP <-> 2 H(+) + AMP + phosphoenolpyruvate + phosphate in the intracellular. ATP:pyruvate,water phosphotransferase (EC 2.7.9.2), encoded by Amuc_0431 or MetaCyc_GHZ7_2031_MONOMER.
- H(+) + oxaloacetate + phosphate <-> CO(2) + H2O + phosphoenolpyruvate in the intracellular. phosphate:oxaloacetate carboxy-lyase (adding phosphate;phosphoenolpyruvate-forming) (EC 4.1.1.31), encoded by Amuc_1210.
- (6R)-5,10-methylenetetrahydrofolate + H2O + glycine <-> L-serine + (6S)-5,6,7,8-tetrahydrofolate in the intracellular. 5,10-Methylenetetrahydrofolate:glycine hydroxymethyltransferase (EC 2.1.2.1), encoded by Amuc_0446 or MetaCyc_GHZ7_1679_MONOMER.
- H2O + O-phospho-L-serine <-> L-serine + phosphate in the intracellular. O-phospho-L-serine phosphohydrolase (EC 3.1.3.2, 3.1.3.26, 3.1.3.3, 3.1.3.8), no gene assigned.
- 2-oxoglutarate + O-phospho-L-serine <-> 3-phospho-hydroxypyruvate + L-glutamate in the intracellular. 3-Phosphoserine:2-oxoglutarate aminotransferase (EC 2.6.1.52), encoded by MetaCyc_GHZ7_726_MONOMER.
- acetyl phosphate(2-) + ADP <-> acetate + ATP in the intracellular. ATP:acetate phosphotransferase (EC 2.7.2.1, 2.7.2.15), no gene assigned.